One subsystem of 938288.17 (emmamglass/ProbioticsAndWomensHealth), a genome-scale metabolic model of Fenollaria massiliensis: 12 reactions and 14 genes.
The model file names no subsystems; reactions are grouped by the subsystem or pathway that their identifiers have in BiGG, VMH, KEGG or MetaCyc, so a group may be only a fragment of its pathway.
The model names genes by KEGG entries, such as pbq:C3V37_02125. These are probably homologs, not this organism's own genes.

1. 5,10-Methylenetetrahydrofolate:glycine hydroxymethyltransferase, EC 2.1.2.1
   L-Serine + Tetrahydrofolate ⇌ Glycine + 5-10-Methylenetetrahydrofolate + H2O  (cytosol)
   Genes: pbq:C3V37_02125

2. Acetyl-Coa:Glycine C-Acetyltransferase, EC 2.3.1.29
   Acetyl-CoA + Glycine ⇌ L-2-Amino-acetoacetate + CoA  (cytosol)
   Genes: pbq:C3V37_00555

3. L-Threonine:NAD+ oxidoreductase, EC 1.1.1.103
   L-Threonine + NAD ⇌ NADH + H+ + L-2-Amino-acetoacetate  (cytosol)
   Genes: fek:C1H87_02770

4. Glycine-Cleavage Complex (Lipoylprotein), Mitochondrial, EC 1.4.4.2
   Lipoylprotein + Glycine + H+ ⇌ S-Aminomethyldihydrolipoylprotein + CO2  (cytosol)
   Genes: pbq:C3V37_00440 or pbq:C3V37_00435

5. S-Aminomethyldihydrolipoylprotein:(6S)-Tetrahydrofolate Aminomethyltransferase (Ammonia-Forming), EC 2.1.2.10
   Tetrahydrofolate + S-Aminomethyldihydrolipoylprotein ⇌ Dihydrolipolprotein + NH3 + 5-10-Methylenetetrahydrofolate  (cytosol)
   Genes: pbq:C3V37_00425

6. dihydrolipoylprotein:NAD+ oxidoreductase, EC 1.8.1.4
   NAD + Dihydrolipolprotein ⇌ NADH + H+ + Lipoylprotein  (cytosol)
   Genes: pbq:C3V37_01955

7. D-Serine Ammonia-Lyase, EC 4.3.1.18
   D-Serine → NH3 + Pyruvate  (cytosol)
   Genes: pbq:C3V37_03690

8. D-Glycerate Dehydrogenase, EC 1.1.1.26, 1.1.1.29, 1.1.1.81
   Glycerate + NAD ⇌ Hydroxypyruvate + NADH + H+  (cytosol)
   Genes: pbq:C3V37_04875

9. Aspartate-Semialdehyde Dehydrogenase, EC 1.2.1.11
   4-Phospho-L-aspartate + NADPH + H+ ⇌ L-Aspartate4-semialdehyde + NADP + Phosphate  (cytosol)
   Genes: kci:CKCE_0405

10. L-2,4-diaminobutyrate:2-oxoglutarate 4-aminotransferase, EC 2.6.1.-, 2.6.1.76
   L-Glutamate + L-Aspartate4-semialdehyde ⇌ L-2,4-Diaminobutyrate + 2-Oxoglutarate  (cytosol)
   Genes: cvi:CV_2798

11. Creatine amidinohydrolase, EC 3.5.3.3
   Creatine + H2O → Urea + Sarcosine  (cytosol)
   Genes: mamo:A6B35_32655

12. L-Serine Ammonia-Lyase, EC 4.2.1.13, 4.3.1.17, 4.3.1.19
   L-Serine → NH3 + Pyruvate  (cytosol)
   Genes: pbq:C3V37_01625 or pbq:C3V37_01630

Genes: pbq:C3V37_02125, pbq:C3V37_00555, pbq:C3V37_00440, pbq:C3V37_00435, pbq:C3V37_03690, pbq:C3V37_04875, kci:CKCE_0405, mamo:A6B35_32655, pbq:C3V37_01625, pbq:C3V37_01630, pbq:C3V37_00425, pbq:C3V37_01955, fek:C1H87_02770, cvi:CV_2798

Subsystem: Glycine, serine and threonine metabolism